# Cardiolipin Biosynthesis CL(18:0/18:4(6Z,9Z,12Z,15Z)/20:3(11Z,14Z,17Z)/16:1(9Z)) (SMP0650806)

Organism: Rattus norvegicus
Category: Metabolite Pathway / Metabolic
Propagated by homology from SMP0212899

## Description
Cardiolipin (CL) is an important component of the inner mitochondrial membrane where it constitutes about 20% of the total lipid composition. It is essential for the optimal function of numerous enzymes that are involved in mitochondrial energy metabolism (Wikipedia). Cardiolipin biosynthesis occurs mainly in the mitochondria, but there also exists an alternative synthesis route for CDP-diacylglycerol that takes place in the endoplasmic reticulum. This second route may supplement this pathway. All membrane-localized enzymes are coloured dark green in the image. First, dihydroxyacetone phosphate (or glycerone phosphate) from glycolysis is used by the cytosolic enzyme glycerol-3-phosphate dehydrogenase [NAD(+)] to synthesize sn-glycerol 3-phosphate. Second, the mitochondrial outer membrane enzyme glycerol-3-phosphate acyltransferase esterifies an acyl-group to the sn-1 position of sn-glycerol 3-phosphate to form 1-acyl-sn-glycerol 3-phosphate (lysophosphatidic acid or LPA). Third, the enzyme 1-acyl-sn-glycerol-3-phosphate acyltransferase converts LPA into phosphatidic acid (PA or 1,2-diacyl-sn-glycerol 3-phosphate) by esterifying an acyl-group to the sn-2 position of the glycerol backbone. PA is then transferred to the inner mitochondrial membrane to continue cardiolipin synthesis. Fourth, magnesium-dependent phosphatidate cytidylyltransferase catalyzes the conversion of PA into CDP-diacylglycerol. Fifth, CDP-diacylglycerol--glycerol-3-phosphate 3-phosphatidyltransferase synthesizes phosphatidylglycerophosphate (PGP). Sixth, phosphatidylglycerophosphatase and protein-tyrosine phosphatase dephosphorylates PGP to form phosphatidylglycerol (PG). Last, cardiolipin synthase catalyzes the synthesis of cardiolipin by transferring a phosphatidyl group from a second CDP-diacylglycerol to PG. It requires a divalent metal cation cofactor.

## References
PMID 15057822, PMID 22673903, PMID 15489334, PMID 15632090